alpha-dystroglycan glycosylation in an organism or community that the file does not name
Subsystem of Prokaryote_Universal (emmamglass/reconstructor), a genome-scale metabolic model of an organism or community that the file does not name. It holds 3 reactions.
The model file names no subsystems; reactions are grouped by the subsystem or pathway that their identifiers have in BiGG, VMH, KEGG or MetaCyc, so a group may be only a fragment of its pathway.

reaction | equation | compartment | EC | gene rule | PMID
rxn41335_c | CDP-ribitol + Rbo5P-bGalNAc-13-bGlucNAc-14-Man6P-R <-> CMP + H+ + Rbo5P-Rbo5P-GalNAc-GlucNAc-Man6P-R | cytosol | - | - | -
rxn44156_c | UDPglucuronate + Xyl-Rbo5P-Rbo5P-GalNAc-GlucNAc-Man6P-R <-> UDP + GlcA-Xyl-Rbo5Px2-GalNAc-GlucNAc-Man6P-R | cytosol | - | - | -
rxn47651_c | UDP-xylose + GlcA-Xyl-Rbo5Px2-GalNAc-GlucNAc-Man6P-R <-> UDP + XylGlcAXylRbo5Px2GalNAcGlucNAcMan6PR | cytosol | - | - | -